# Selenocompound metabolism - Mycoplasmopsis agalactiae 5632
KEGG pathway mal00450
Organism: Mycoplasmopsis agalactiae 5632 (Prokaryotes > Bacteria > Mycoplasmatota > Mycoplasmopsis)
Genes are placed on KEGG's reference pathway by orthology. The organism may not use every step.
Class: Metabolism > Metabolism of other amino acids

[Reactions]
* L-Selenocysteine => L-Alanine + Hydrogen selenide. L-Selenocysteine + Reduced acceptor <=> Hydrogen selenide + L-Alanine + Acceptor (R03599, EC 4.4.1.16). Catalysed by cysteine desulfurase / selenocysteine lyase: nifS (MAGa0770).
* L-Selenomethionine => Selenomethionyl-tRNA(Met). ATP + L-Selenomethionine + tRNA(Met) <=> AMP + Diphosphate + Selenomethionyl-tRNA(Met) (R04773, EC 6.1.1.10). Catalysed by methionyl-tRNA synthetase: metS (MAGa2060).
* Selenite => Hydrogen selenide. Hydrogen selenide + 3 NADP+ + 3 H2O <=> Selenite + 3 NADPH + 5 H+ (R03596, EC 1.8.1.9). Catalysed by thioredoxin reductase (NADPH): trxB (MAGa0980).
* Methylselenic acid => Methaneselenol. 2 NADPH + 2 H+ + Methylselenic acid <=> 2 NADP+ + 2 H2O + Methaneselenol (R09372, EC 1.8.1.9). Catalysed by thioredoxin reductase (NADPH): trxB.
